# Citrate cycle (TCA cycle) - Francisella tularensis subsp. tularensis NE061598
KEGG pathway ftr00020
Organism: Francisella tularensis subsp. tularensis NE061598 (Prokaryotes > Bacteria > other Gammaproteobacteria > Francisella)
Derived from the reference map by orthology, which does not show that the pathway is active here.
Class: Metabolism > Carbohydrate metabolism

The citrate cycle (TCA cycle, Krebs cycle) is an important aerobic pathway for the final steps of the oxidation of carbohydrates and fatty acids. The cycle starts with acetyl-CoA, the activated form of acetate, derived from glycolysis and pyruvate oxidation for carbohydrates and from beta oxidation of fatty acids. The two-carbon acetyl group in acetyl-CoA is transferred to the four-carbon compound of oxaloacetate to form the six-carbon compound of citrate. In a series of reactions two carbons in citrate are oxidized to CO2 and the reaction pathway supplies NADH for use in the oxidative phosphorylation and other metabolic processes. The pathway also supplies important precursor metabolites including 2-oxoglutarate. At the end of the cycle the remaining four-carbon part is transformed back to oxaloacetate. According to the genome sequence data, many organisms seem to lack genes for the full cycle, but contain genes for specific segments.

## Citrate cycle (TCA cycle, Krebs cycle) (module M00009, complete in this genome)
1) Acetyl-CoA + Oxaloacetate <=> Citrate. Citrate + CoA <=> Acetyl-CoA + H2O + Oxaloacetate (R00351, EC 2.3.3.1). Catalysed by citrate synthase: NE061598_00390.
2) Citrate <=> Isocitrate. Citrate <=> cis-Aconitate + H2O (R01325, EC 4.2.1.3). Catalysed by aconitate hydratase A / 2-methylisocitrate dehydratase: NE061598_00475. Then: Isocitrate <=> cis-Aconitate + H2O (R01900, EC 4.2.1.3). Catalysed by aconitate hydratase A / 2-methylisocitrate dehydratase: NE061598_00475. Alternatively: Citrate <=> Isocitrate (R01324, EC 4.2.1.3). Catalysed by aconitate hydratase A / 2-methylisocitrate dehydratase: NE061598_00475.
3) Isocitrate => 2-Oxoglutarate. Isocitrate + NADP+ <=> Oxalosuccinate + NADPH + H+ (R01899, EC 1.1.1.42). Catalysed by isocitrate dehydrogenase: NE061598_08535. Then: Oxalosuccinate <=> 2-Oxoglutarate + CO2 (R00268, EC 1.1.1.42). Catalysed by isocitrate dehydrogenase: NE061598_08535. Alternatively: Isocitrate + NADP+ <=> 2-Oxoglutarate + CO2 + NADPH + H+ (R00267, EC 1.1.1.42). Catalysed by isocitrate dehydrogenase: NE061598_08535.
4) 2-Oxoglutarate + Enzyme N6-(lipoyl)lysine => [Dihydrolipoyllysine-residue succinyltransferase] S-succinyldihydrolipoyllysine. 2-Oxoglutarate + Thiamin diphosphate <=> 3-Carboxy-1-hydroxypropyl-ThPP + CO2 (R00621, EC 1.2.4.2). Catalysed by 2-oxoglutarate dehydrogenase E1 component: kgd (NE061598_00415). Then: 3-Carboxy-1-hydroxypropyl-ThPP + Enzyme N6-(lipoyl)lysine <=> [Dihydrolipoyllysine-residue succinyltransferase] S-succinyldihydrolipoyllysine + Thiamin diphosphate (R03316, EC 1.2.4.2). Catalysed by 2-oxoglutarate dehydrogenase E1 component: kgd. Alternatively: 2-Oxoglutarate + Enzyme N6-(lipoyl)lysine <=> [Dihydrolipoyllysine-residue succinyltransferase] S-succinyldihydrolipoyllysine + CO2 (R01700, EC 1.2.4.2). Catalysed by 2-oxoglutarate dehydrogenase E1 component: kgd.
5) [Dihydrolipoyllysine-residue succinyltransferase] S-succinyldihydrolipoyllysine <=> Succinyl-CoA + Enzyme N6-(dihydrolipoyl)lysine. Succinyl-CoA + Enzyme N6-(dihydrolipoyl)lysine <=> CoA + [Dihydrolipoyllysine-residue succinyltransferase] S-succinyldihydrolipoyllysine (R02570, EC 2.3.1.61). Catalysed by 2-oxoglutarate dehydrogenase E2 component (dihydrolipoamide succinyltransferase): NE061598_00420.
6) Enzyme N6-(dihydrolipoyl)lysine <=> Enzyme N6-(lipoyl)lysine. Enzyme N6-(dihydrolipoyl)lysine + NAD+ <=> Enzyme N6-(lipoyl)lysine + NADH + H+ (R07618, EC 1.8.1.4). Catalysed by dihydrolipoyl dehydrogenase: NE061598_08290.
7) Succinyl-CoA <=> Succinate. ATP + Succinate + CoA <=> ADP + Orthophosphate + Succinyl-CoA (R00405, EC 6.2.1.5). Catalysed by succinyl-CoA synthetase alpha subunit: NE061598_02820; succinyl-CoA synthetase beta subunit: sucC (NE061598_02825).
8) Succinate <=> Fumarate. Quinone + Succinate <=> Hydroquinone + Fumarate (R02164, EC 1.3.5.1). Catalysed by succinate dehydrogenase flavoprotein subunit: NE061598_00405; succinate dehydrogenase iron-sulfur subunit: sdhB (NE061598_00410); succinate dehydrogenase cytochrome b subunit: NE061598_00395; succinate dehydrogenase membrane anchor subunit: NE061598_00400.
9) Fumarate <=> (S)-Malate. (S)-Malate <=> Fumarate + H2O (R01082, EC 4.2.1.2). Catalysed by fumarate hydratase, class I: NE061598_08985; fumarate hydratase, class II: fumC (NE061598_01720).
10) (S)-Malate <=> Oxaloacetate. (S)-Malate + NAD+ <=> Oxaloacetate + NADH + H+ (R00342, EC 1.1.1.37). Catalysed by malate dehydrogenase: NE061598_03030.

## Pyruvate oxidation, pyruvate => acetyl-CoA (module M00307, complete in this genome)
1) Pyruvate + Thiamin diphosphate => 2-(alpha-Hydroxyethyl)thiamine diphosphate. Pyruvate + Thiamin diphosphate <=> 2-(alpha-Hydroxyethyl)thiamine diphosphate + CO2 (R00014, EC 1.2.4.1). Catalysed by pyruvate dehydrogenase E1 component: aceE (NE061598_08300).
2) 2-(alpha-Hydroxyethyl)thiamine diphosphate + Enzyme N6-(lipoyl)lysine <=> [Dihydrolipoyllysine-residue acetyltransferase] S-acetyldihydrolipoyllysine + Thiamin diphosphate (R03270, EC 1.2.4.1). Catalysed by pyruvate dehydrogenase E1 component: aceE.
3) [Dihydrolipoyllysine-residue acetyltransferase] S-acetyldihydrolipoyllysine <=> Acetyl-CoA + Enzyme N6-(dihydrolipoyl)lysine. Acetyl-CoA + Enzyme N6-(dihydrolipoyl)lysine <=> CoA + [Dihydrolipoyllysine-residue acetyltransferase] S-acetyldihydrolipoyllysine (R02569, EC 2.3.1.12). Catalysed by pyruvate dehydrogenase E2 component (dihydrolipoyllysine-residue acetyltransferase): aceF (NE061598_08295).
- Alternative to steps 1-3: Pyruvate => Acetyl-CoA. Pyruvate + CoA + NAD+ <=> Acetyl-CoA + CO2 + NADH + H+ (R00209, EC 1.2.1.104). Catalysed by pyruvate dehydrogenase E1 component: aceE; dihydrolipoyl dehydrogenase: NE061598_08290; pyruvate dehydrogenase E2 component (dihydrolipoyllysine-residue acetyltransferase): aceF.
4) Enzyme N6-(dihydrolipoyl)lysine <=> Enzyme N6-(lipoyl)lysine. Reaction R07618 (NE061598_08290), as in step 6 of module M00009.

## Further reactions
- Oxaloacetate => Phosphoenolpyruvate. ATP + Oxaloacetate <=> ADP + Phosphoenolpyruvate + CO2 (R00341, EC 4.1.1.49). Catalysed by phosphoenolpyruvate carboxykinase (ATP): NE061598_02515.

## Modules complete in this genome
- Citrate cycle, first carbon oxidation, oxaloacetate => 2-oxoglutarate (M00010)
- Citrate cycle, second carbon oxidation, 2-oxoglutarate => oxaloacetate (M00011)
- Gluconeogenesis, oxaloacetate => fructose-6P (M00003)
- Citrate cycle (TCA cycle, Krebs cycle) (M00009)
- Pyruvate oxidation, pyruvate => acetyl-CoA (M00307)
